Nucleotide metabolism - Lotus japonicus
KEGG pathway lja01232
Organism: Lotus japonicus (Eukaryotes > Plants > Eudicots > Pea family)
Derived from the reference map by orthology, which does not show that the pathway is active here.
Class: Pathway map

## Deoxyribonucleotide biosynthesis, ADP/GDP/CDP/UDP => dATP/dGTP/dCTP/dUTP (module M00053, complete in this genome)
1) ADP => dADP. dADP + Thioredoxin disulfide + H2O <=> Thioredoxin + ADP (R02017, EC 1.17.4.1). Catalysed by ribonucleoside-diphosphate reductase subunit M1: Lj1g3v1222710.1, Lj4g3v2775590.1; ribonucleoside-diphosphate reductase subunit M2: Lj0g3v0056169.1, Lj0g3v0328799.1, Lj1g3v3631770.1, Lj1g3v3835520.1, Lj4g3v2379450.1.
2) dADP <=> dATP. ATP + dADP <=> ADP + dATP (R01137, EC 2.7.4.6). Catalysed by nucleoside-diphosphate kinase: Lj0g3v0046959.1, Lj0g3v0315449.1, Lj2g3v2088270.1, Lj4g3v1389120.1, Lj4g3v3003910.1.
3) New starting compound: GDP => dGDP. dGDP + Thioredoxin disulfide + H2O <=> GDP + Thioredoxin (R02019, EC 1.17.4.1). Catalysed by ribonucleoside-diphosphate reductase subunit M1: Lj1g3v1222710.1, Lj4g3v2775590.1; ribonucleoside-diphosphate reductase subunit M2: Lj0g3v0056169.1, Lj0g3v0328799.1, Lj1g3v3631770.1, Lj1g3v3835520.1, Lj4g3v2379450.1.
4) dGDP <=> dGTP. ATP + dGDP <=> ADP + dGTP (R01857, EC 2.7.4.6). Catalysed by nucleoside-diphosphate kinase: Lj0g3v0046959.1, Lj0g3v0315449.1, Lj2g3v2088270.1, Lj4g3v1389120.1, Lj4g3v3003910.1.
5) New starting compound: CDP => dCDP. dCDP + Thioredoxin disulfide + H2O <=> Thioredoxin + CDP (R02024, EC 1.17.4.1). Catalysed by ribonucleoside-diphosphate reductase subunit M1: Lj1g3v1222710.1, Lj4g3v2775590.1; ribonucleoside-diphosphate reductase subunit M2: Lj0g3v0056169.1, Lj0g3v0328799.1, Lj1g3v3631770.1, Lj1g3v3835520.1, Lj4g3v2379450.1.
6) dCDP <=> dCTP. ATP + dCDP <=> ADP + dCTP (R02326, EC 2.7.4.6). Catalysed by nucleoside-diphosphate kinase: Lj0g3v0046959.1, Lj0g3v0315449.1, Lj2g3v2088270.1, Lj4g3v1389120.1, Lj4g3v3003910.1.
7) New starting compound: UDP <=> dUDP. dUDP + Thioredoxin disulfide + H2O <=> Thioredoxin + UDP (R02018, EC 1.17.4.1). Catalysed by ribonucleoside-diphosphate reductase subunit M1: Lj1g3v1222710.1, Lj4g3v2775590.1; ribonucleoside-diphosphate reductase subunit M2: Lj0g3v0056169.1, Lj0g3v0328799.1, Lj1g3v3631770.1, Lj1g3v3835520.1, Lj4g3v2379450.1.
8) dUDP <=> dUTP. ATP + dUDP <=> ADP + dUTP (R02331, EC 2.7.4.6). Catalysed by nucleoside-diphosphate kinase: Lj0g3v0046959.1, Lj0g3v0315449.1, Lj2g3v2088270.1, Lj4g3v1389120.1, Lj4g3v3003910.1.

## Pyrimidine deoxyribonucleotide biosynthesis, UDP => dTTP (module M00938, complete in this genome)
1) UDP <=> dUDP. Reaction R02018 (Lj1g3v1222710.1, Lj4g3v2775590.1, Lj0g3v0056169.1, Lj0g3v0328799.1, Lj1g3v3631770.1, Lj1g3v3835520.1, Lj4g3v2379450.1), as in step 7 of module M00053.
2) dUDP <=> dUTP. Reaction R02331 (Lj0g3v0046959.1, Lj0g3v0315449.1, Lj2g3v2088270.1, Lj4g3v1389120.1, Lj4g3v3003910.1), as in step 8 of module M00053.
3) dUTP => dUMP. dUTP + H2O <=> dUMP + Diphosphate (R02100, EC 3.6.1.23). Catalysed by dUTP diphosphatase: Lj0g3v0209179.1, Lj0g3v0209179.2, Lj1g3v2157670.1.
4) dUMP => dTMP. dUMP + 5,10-Methylenetetrahydrofolate <=> Dihydrofolate + dTMP (R02101, EC 2.1.1.45). Catalysed by dihydrofolate reductase / thymidylate synthase: Lj1g3v3381400.1, Lj1g3v3381400.2, Lj3g3v3363560.1.
5) dTMP => dTDP. ATP + dTMP <=> ADP + dTDP (R02094, EC 2.7.4.9). Catalysed by dTMP kinase: 130719332, Lj0g3v0036419.1, Lj1g3v0886550.1, Lj5g3v1359430.1.
6) dTDP <=> dTTP. ATP + dTDP <=> ADP + dTTP (R02093, EC 2.7.4.6). Catalysed by nucleoside-diphosphate kinase: Lj0g3v0046959.1, Lj0g3v0315449.1, Lj2g3v2088270.1, Lj4g3v1389120.1, Lj4g3v3003910.1.

## Guanine ribonucleotide biosynthesis, IMP => GDP,GTP (module M00050, complete in this genome)
1) IMP => Xanthosine 5'-phosphate. IMP + NAD+ + H2O <=> Xanthosine 5'-phosphate + NADH + H+ (R01130, EC 1.1.1.205). Catalysed by IMP dehydrogenase: 130746748, Lj3g3v2769390.1.
2) Xanthosine 5'-phosphate => GMP. ATP + Xanthosine 5'-phosphate + Ammonia <=> AMP + Diphosphate + GMP (R01230, EC 6.3.5.2). Catalysed by GMP synthase (glutamine-hydrolysing): 130713956, Lj4g3v2963440.1. Alternatively: ATP + Xanthosine 5'-phosphate + L-Glutamine + H2O <=> AMP + Diphosphate + GMP + L-Glutamate (R01231, EC 6.3.5.2). Catalysed by GMP synthase (glutamine-hydrolysing): 130713956, Lj4g3v2963440.1.
3) GMP <=> GDP. ATP + GMP <=> ADP + GDP (R00332, EC 2.7.4.8). Catalysed by guanylate kinase: Lj1g3v4274410.1, Lj1g3v4274410.2, Lj5g3v0890630.1, Lj5g3v0890630.2, Lj6g3v1887740.1.
4) GDP <=> GTP. ATP + GDP <=> ADP + GTP (R00330, EC 2.7.4.6). Catalysed by nucleoside-diphosphate kinase: Lj0g3v0046959.1, Lj0g3v0315449.1, Lj2g3v2088270.1, Lj4g3v1389120.1, Lj4g3v3003910.1.

## Pyrimidine ribonucleotide biosynthesis, UMP => UDP/UTP,CDP/CTP (module M00052, complete in this genome)
1) UMP <=> UDP. ATP + UMP <=> ADP + UDP (R00158, EC 2.7.4.14, 2.7.4.22). Catalysed by uridylate kinase: 130715546, Lj1g3v1290360.1, Lj4g3v2754210.1; UMP-CMP kinase: Lj3g3v0618170.1, Lj3g3v3751960.1, Lj3g3v3751960.2, Lj3g3v3751960.3.
2) UDP <=> UTP. ATP + UDP <=> ADP + UTP (R00156, EC 2.7.4.6). Catalysed by nucleoside-diphosphate kinase: Lj0g3v0046959.1, Lj0g3v0315449.1, Lj2g3v2088270.1, Lj4g3v1389120.1, Lj4g3v3003910.1.
3) UTP => CTP. ATP + UTP + Ammonia <=> ADP + Orthophosphate + CTP (R00571, EC 6.3.4.2). Catalysed by CTP synthase: Lj0g3v0281729.1, Lj0g3v0332949.1, Lj3g3v0937760.1, Lj5g3v1601850.1, Lj5g3v1601850.2, Lj5g3v1601850.3. Alternatively: ATP + UTP + L-Glutamine + H2O <=> ADP + Orthophosphate + CTP + L-Glutamate (R00573, EC 6.3.4.2). Catalysed by CTP synthase: Lj0g3v0281729.1, Lj0g3v0332949.1, Lj3g3v0937760.1, Lj5g3v1601850.1, Lj5g3v1601850.2, Lj5g3v1601850.3.
4) CTP <=> CDP. ATP + CDP <=> ADP + CTP (R00570, EC 2.7.4.6). Catalysed by nucleoside-diphosphate kinase: Lj0g3v0046959.1, Lj0g3v0315449.1, Lj2g3v2088270.1, Lj4g3v1389120.1, Lj4g3v3003910.1.

## Adenine ribonucleotide biosynthesis, IMP => ADP,ATP (module M00049, complete in this genome)
1) IMP => N6-(1,2-Dicarboxyethyl)-AMP. GTP + IMP + L-Aspartate <=> GDP + Orthophosphate + N6-(1,2-Dicarboxyethyl)-AMP (R01135, EC 6.3.4.4). Catalysed by adenylosuccinate synthase: 130730657, 130737676, Lj0g3v0084469.1, Lj1g3v4287690.1, Lj4g3v1130590.1.
2) N6-(1,2-Dicarboxyethyl)-AMP => AMP. N6-(1,2-Dicarboxyethyl)-AMP <=> Fumarate + AMP (R01083, EC 4.3.2.2). Catalysed by adenylosuccinate lyase: 130733626, Lj1g3v4139420.1.
3) AMP <=> ADP. ATP + AMP <=> 2 ADP (R00127, EC 2.7.4.3). Catalysed by adenylate kinase: Lj0g3v0255589.1, Lj1g3v3834180.1, Lj1g3v4578890.1, Lj3g3v3752280.1, Lj4g3v1388650.1, Lj5g3v2133680.1; adenylate kinase: Lj1g3v0250200.1, Lj2g3v2986020.1, Lj2g3v2986020.2.
4) ADP <=> ATP. ATP + NDP <=> ADP + Nucleoside triphosphate (R00331, EC 2.7.4.6). Catalysed by nucleoside-diphosphate kinase: Lj0g3v0046959.1, Lj0g3v0315449.1, Lj2g3v2088270.1, Lj4g3v1389120.1, Lj4g3v3003910.1.

## Adenine ribonucleotide degradation, AMP => Urate (module M00958, partly present)
1) AMP => IMP. AMP + H2O <=> IMP + Ammonia (R00181, EC 3.5.4.6). Catalysed by AMP deaminase: Lj0g3v0277479.1.
2) IMP => Inosine. IMP + H2O <=> Inosine + Orthophosphate (R01126, EC 3.1.3.5). Catalysed by 5'/3'-nucleotidase: Lj1g3v0084840.1, Lj1g3v3905660.1, Lj3g3v0323360.1.
3) From the substrate of step 1: AMP => Adenosine. AMP + H2O <=> Adenosine + Orthophosphate (R00183, EC 3.1.3.5). Catalysed by 5'/3'-nucleotidase: Lj1g3v0084840.1, Lj1g3v3905660.1, Lj3g3v0323360.1.
4) Adenosine => Inosine. Reaction R01560. No gene is listed for this step.
5) Inosine <=> Hypoxanthine. Reaction R01863. No gene is listed for this step.
6) Hypoxanthine => Xanthine. Hypoxanthine + NAD+ + H2O <=> Xanthine + NADH + H+ (R01768, EC 1.17.1.4). Catalysed by xanthine dehydrogenase/oxidase: 130743466, Lj3g3v1694660.1. Alternatively: Hypoxanthine + Oxygen + H2O <=> Xanthine + Hydrogen peroxide (R01769, EC 1.17.3.2). Catalysed by xanthine dehydrogenase/oxidase: 130743466, Lj3g3v1694660.1.
7) Xanthine => Urate. Xanthine + NAD+ + H2O <=> Urate + NADH + H+ (R02103, EC 1.17.1.4). Catalysed by xanthine dehydrogenase/oxidase: 130743466, Lj3g3v1694660.1. Alternatively: Xanthine + H2O + Oxygen <=> Urate + Hydrogen peroxide (R02107, EC 1.17.3.2). Catalysed by xanthine dehydrogenase/oxidase: 130743466, Lj3g3v1694660.1.

## Further reactions
- GMP => Guanosine. GMP + H2O <=> Guanosine + Orthophosphate (R01227, EC 3.1.3.5). Catalysed by 5'/3'-nucleotidase: Lj1g3v0084840.1, Lj1g3v3905660.1, Lj3g3v0323360.1.
- ADP => AMP. ADP + H2O <=> AMP + Orthophosphate (R00122, EC 3.6.1.5). Catalysed by apyrase: Lj0g3v0157119.1, Lj0g3v0157119.2, Lj2g3v1277850.1; apyrase: 130729839, Lj1g3v3945990.1, Lj1g3v3948060.1.
- Adenine <=> AMP. AMP + Diphosphate <=> Adenine + 5-Phospho-alpha-D-ribose 1-diphosphate (R00190, EC 2.4.2.7). Catalysed by adenine phosphoribosyltransferase: Lj0g3v0341109.1, Lj1g3v1720200.1, Lj1g3v1720200.2, Lj2g3v2002270.1, Lj4g3v1273950.1.
- Hypoxanthine => IMP. IMP + Diphosphate <=> Hypoxanthine + 5-Phospho-alpha-D-ribose 1-diphosphate (R01132, EC 2.4.2.8). Catalysed by hypoxanthine phosphoribosyltransferase: 130721292, Lj0g3v0231859.1.
- GDP => GMP. GDP + H2O <=> GMP + Orthophosphate (R00328, EC 3.6.1.5). Catalysed by apyrase: Lj0g3v0157119.1, Lj0g3v0157119.2, Lj2g3v1277850.1; apyrase: 130729839, Lj1g3v3945990.1, Lj1g3v3948060.1.
- dGMP => Deoxyguanosine. dGMP + H2O <=> Deoxyguanosine + Orthophosphate (R01968, EC 3.1.3.5, 3.1.3.89). Catalysed by 5'/3'-nucleotidase: Lj1g3v0084840.1, Lj1g3v3905660.1, Lj3g3v0323360.1; 5'-deoxynucleotidase: Lj2g3v1193030.1, Lj6g3v1048960.1.
- Guanine => GMP. GMP + Diphosphate <=> Guanine + 5-Phospho-alpha-D-ribose 1-diphosphate (R01229, EC 2.4.2.8). Catalysed by hypoxanthine phosphoribosyltransferase: 130721292, Lj0g3v0231859.1.
- dGMP <=> dGDP. ATP + dGMP <=> ADP + dGDP (R02090, EC 2.7.4.8). Catalysed by guanylate kinase: Lj1g3v4274410.1, Lj1g3v4274410.2, Lj5g3v0890630.1, Lj5g3v0890630.2, Lj6g3v1887740.1.
- CDP => CMP. CDP + H2O <=> CMP + Orthophosphate (R00514, EC 3.6.1.5). Catalysed by apyrase: Lj0g3v0157119.1, Lj0g3v0157119.2, Lj2g3v1277850.1; apyrase: 130729839, Lj1g3v3945990.1, Lj1g3v3948060.1.
- Uracil => UMP. UMP + Diphosphate <=> Uracil + 5-Phospho-alpha-D-ribose 1-diphosphate (R00966, EC 2.4.2.9). Catalysed by uracil phosphoribosyltransferase: 130749824, Lj0g3v0169929.1, Lj0g3v0169929.2, Lj0g3v0169929.3.
- UMP => Uridine. UMP + H2O <=> Uridine + Orthophosphate (R00963, EC 3.1.3.5). Catalysed by 5'/3'-nucleotidase: Lj1g3v0084840.1, Lj1g3v3905660.1, Lj3g3v0323360.1.
- Uridine => UMP. ATP + Uridine <=> ADP + UMP (R00964, EC 2.7.1.48). Catalysed by uridine kinase: Lj0g3v0350949.1, Lj1g3v3834320.1, Lj1g3v3834320.2, Lj2g3v1196760.1, Lj2g3v1196760.2, Lj2g3v3319240.1, Lj2g3v3319240.2, Lj2g3v3319240.3, Lj4g3v1388350.1, Lj4g3v1388350.2, Lj4g3v1388350.3, Lj4g3v1748290.1, Lj4g3v1748290.2, Lj5g3v0412360.1, Lj5g3v0412360.2.
- Uridine => UMP. GTP + Uridine <=> GDP + UMP (R00968, EC 2.7.1.48). Catalysed by uridine kinase: Lj0g3v0350949.1, Lj1g3v3834320.1, Lj1g3v3834320.2, Lj2g3v1196760.1, Lj2g3v1196760.2, Lj2g3v3319240.1, Lj2g3v3319240.2, Lj2g3v3319240.3, Lj4g3v1388350.1, Lj4g3v1388350.2, Lj4g3v1388350.3, Lj4g3v1748290.1, Lj4g3v1748290.2, Lj5g3v0412360.1, Lj5g3v0412360.2.
- Uridine => Uracil. Uridine + H2O <=> Uracil + D-Ribose (R01080, EC 3.2.2.3). Catalysed by uridine nucleosidase: Lj1g3v4714110.1.
- CMP => Cytidine. CMP + H2O <=> Cytidine + Orthophosphate (R00511, EC 3.1.3.5, 3.1.3.91). Catalysed by 5'/3'-nucleotidase: Lj1g3v0084840.1, Lj1g3v3905660.1, Lj3g3v0323360.1; 7-methylguanosine nucleotidase: Lj5g3v1697650.1, Lj5g3v1697650.2, Lj5g3v1697650.3.
- Cytidine => CMP. ATP + Cytidine <=> ADP + CMP (R00513, EC 2.7.1.48). Catalysed by uridine kinase: Lj0g3v0350949.1, Lj1g3v3834320.1, Lj1g3v3834320.2, Lj2g3v1196760.1, Lj2g3v1196760.2, Lj2g3v3319240.1, Lj2g3v3319240.2, Lj2g3v3319240.3, Lj4g3v1388350.1, Lj4g3v1388350.2, Lj4g3v1388350.3, Lj4g3v1748290.1, Lj4g3v1748290.2, Lj5g3v0412360.1, Lj5g3v0412360.2.
- CMP <=> CDP. ATP + CMP <=> ADP + CDP (R00512, EC 2.7.4.14). Catalysed by UMP-CMP kinase: Lj3g3v0618170.1, Lj3g3v3751960.1, Lj3g3v3751960.2, Lj3g3v3751960.3.
- Cytidine => CMP. GTP + Cytidine <=> GDP + CMP (R00517, EC 2.7.1.48). Catalysed by uridine kinase: Lj0g3v0350949.1, Lj1g3v3834320.1, Lj1g3v3834320.2, Lj2g3v1196760.1, Lj2g3v1196760.2, Lj2g3v3319240.1, Lj2g3v3319240.2, Lj2g3v3319240.3, Lj4g3v1388350.1, Lj4g3v1388350.2, Lj4g3v1388350.3, Lj4g3v1748290.1, Lj4g3v1748290.2, Lj5g3v0412360.1, Lj5g3v0412360.2.
- Cytidine => Uridine. Cytidine + H2O <=> Uridine + Ammonia (R01878, EC 3.5.4.5). Catalysed by cytidine deaminase: Lj2g3v0912020.1, Lj4g3v3015270.1.
- dCTP => dCMP. dCTP + H2O <=> dCMP + Diphosphate (R01668, EC 3.6.1.12). Catalysed by dCTP diphosphatase: Lj0g3v0107379.1, Lj4g3v1683160.1.
- dCMP => dUMP. dCMP + H2O <=> dUMP + Ammonia (R01663, EC 3.5.4.12). Catalysed by dCMP deaminase: 130716179, Lj0g3v0284819.1.
- dUMP => dUDP. ATP + dUMP <=> ADP + dUDP (R02098, EC 2.7.4.9). Catalysed by dTMP kinase: 130719332, Lj0g3v0036419.1, Lj1g3v0886550.1, Lj5g3v1359430.1.
- dUMP => Deoxyuridine. dUMP + H2O <=> Deoxyuridine + Orthophosphate (R02102, EC 3.1.3.5, 3.1.3.89). Catalysed by 5'/3'-nucleotidase: Lj1g3v0084840.1, Lj1g3v3905660.1, Lj3g3v0323360.1; 5'-deoxynucleotidase: Lj2g3v1193030.1, Lj6g3v1048960.1.
- Deoxyuridine => dUMP. ATP + Deoxyuridine <=> ADP + dUMP (R02099, EC 2.7.1.21). Catalysed by thymidine kinase: 130726652, Lj0g3v0001899.1, Lj0g3v0089819.1, Lj6g3v1752980.1.
- dCMP => Deoxycytidine. dCMP + H2O <=> Deoxycytidine + Orthophosphate (R01664, EC 3.1.3.5, 3.1.3.89). Catalysed by 5'/3'-nucleotidase: Lj1g3v0084840.1, Lj1g3v3905660.1, Lj3g3v0323360.1; 5'-deoxynucleotidase: Lj2g3v1193030.1, Lj6g3v1048960.1.
- dCMP <=> dCDP. ATP + dCMP <=> ADP + dCDP (R01665, EC 2.7.4.14). Catalysed by UMP-CMP kinase: Lj3g3v0618170.1, Lj3g3v3751960.1, Lj3g3v3751960.2, Lj3g3v3751960.3.
- Deoxycytidine => Deoxyuridine. Deoxycytidine + H2O <=> Deoxyuridine + Ammonia (R02485, EC 3.5.4.5). Catalysed by cytidine deaminase: Lj2g3v0912020.1, Lj4g3v3015270.1.
- dTMP => Thymidine. dTMP + H2O <=> Thymidine + Orthophosphate (R01569, EC 3.1.3.5, 3.1.3.89). Catalysed by 5'/3'-nucleotidase: Lj1g3v0084840.1, Lj1g3v3905660.1, Lj3g3v0323360.1; 5'-deoxynucleotidase: Lj2g3v1193030.1, Lj6g3v1048960.1.
- Thymidine => dTMP. ATP + Thymidine <=> ADP + dTMP (R01567, EC 2.7.1.21). Catalysed by thymidine kinase: 130726652, Lj0g3v0001899.1, Lj0g3v0089819.1, Lj6g3v1752980.1.
- dTDP => dTMP. dTDP + H2O <=> dTMP + Orthophosphate (R02092, EC 3.6.1.5). Catalysed by apyrase: Lj0g3v0157119.1, Lj0g3v0157119.2, Lj2g3v1277850.1; apyrase: 130729839, Lj1g3v3945990.1, Lj1g3v3948060.1.
- dTTP => dTDP. dTTP + H2O <=> dTDP + Orthophosphate (R02095, EC 3.6.1.5). Catalysed by apyrase: Lj0g3v0157119.1, Lj0g3v0157119.2, Lj2g3v1277850.1; apyrase: 130729839, Lj1g3v3945990.1, Lj1g3v3948060.1.
- dTTP => dTMP. dTTP + H2O <=> dTMP + Diphosphate (R11323, EC 3.6.1.9). Catalysed by ectonucleotide pyrophosphatase/phosphodiesterase family member 1/3: Lj2g3v0912060.2, Lj4g3v3015220.1.
- Adenosine <=> AMP. ATP + Adenosine <=> ADP + AMP (R00185, EC 2.7.1.20). Catalysed by adenosine kinase: 130716914, Lj5g3v0659730.2.
- Xanthine => Xanthosine 5'-phosphate. Xanthosine 5'-phosphate + Diphosphate <=> Xanthine + 5-Phospho-alpha-D-ribose 1-diphosphate (R02142, EC 2.4.2.8). Catalysed by hypoxanthine phosphoribosyltransferase: 130721292, Lj0g3v0231859.1.
- Xanthosine 5'-phosphate => Xanthosine. Xanthosine 5'-phosphate + H2O <=> Xanthosine + Orthophosphate (R02719, EC 3.1.3.5). Catalysed by 5'/3'-nucleotidase: Lj1g3v0084840.1, Lj1g3v3905660.1, Lj3g3v0323360.1.
- ATP => ADP. ATP + H2O <=> ADP + Orthophosphate (R00086, EC 3.6.1.15, 3.6.1.5). Catalysed by apyrase: Lj0g3v0157119.1, Lj0g3v0157119.2, Lj2g3v1277850.1; nucleoside-triphosphatase: 130740358, Lj2g3v1613110.1, Lj2g3v1613110.2; apyrase: 130729839, Lj1g3v3945990.1, Lj1g3v3948060.1.
- ATP => AMP. ATP + H2O <=> AMP + Diphosphate (R00087, EC 3.6.1.9). Catalysed by ectonucleotide pyrophosphatase/phosphodiesterase family member 1/3: Lj2g3v0912060.2, Lj4g3v3015220.1.
- GTP => GDP. GTP + H2O <=> GDP + Orthophosphate (R00335, EC 3.6.1.5). Catalysed by apyrase: Lj0g3v0157119.1, Lj0g3v0157119.2, Lj2g3v1277850.1; apyrase: 130729839, Lj1g3v3945990.1, Lj1g3v3948060.1.
- GTP => GMP. GTP + H2O <=> GMP + Diphosphate (R00426, EC 3.6.1.9). Catalysed by ectonucleotide pyrophosphatase/phosphodiesterase family member 1/3: Lj2g3v0912060.2, Lj4g3v3015220.1.
- UTP => UDP. UTP + H2O <=> UDP + Orthophosphate (R00159, EC 3.6.1.5). Catalysed by apyrase: Lj0g3v0157119.1, Lj0g3v0157119.2, Lj2g3v1277850.1; apyrase: 130729839, Lj1g3v3945990.1, Lj1g3v3948060.1.
- UTP => UMP. UTP + H2O <=> UMP + Diphosphate (R00662, EC 3.6.1.9). Catalysed by ectonucleotide pyrophosphatase/phosphodiesterase family member 1/3: Lj2g3v0912060.2, Lj4g3v3015220.1.
- CTP => CMP. CTP + H2O <=> CMP + Diphosphate (R00515, EC 3.6.1.9). Catalysed by ectonucleotide pyrophosphatase/phosphodiesterase family member 1/3: Lj2g3v0912060.2, Lj4g3v3015220.1.
- CTP => CDP. CTP + H2O <=> CDP + Orthophosphate (R00569, EC 3.6.1.5). Catalysed by apyrase: Lj0g3v0157119.1, Lj0g3v0157119.2, Lj2g3v1277850.1; apyrase: 130729839, Lj1g3v3945990.1, Lj1g3v3948060.1.
- XTP => Xanthosine 5'-phosphate. XTP + H2O <=> Xanthosine 5'-phosphate + Diphosphate (R02720, EC 3.6.1.66). Catalysed by XTP/dITP diphosphohydrolase: 130726173, Lj0g3v0172749.1.
- dIDP <=> dITP. ATP + dIDP <=> ADP + dITP (R03530, EC 2.7.4.6). Catalysed by nucleoside-diphosphate kinase: Lj0g3v0046959.1, Lj0g3v0315449.1, Lj2g3v2088270.1, Lj4g3v1389120.1, Lj4g3v3003910.1.
- dITP => 2'-Deoxyinosine 5'-phosphate. dITP + H2O <=> 2'-Deoxyinosine 5'-phosphate + Diphosphate (R03531, EC 3.6.1.66). Catalysed by XTP/dITP diphosphohydrolase: 130726173, Lj0g3v0172749.1.
- 2'-Deoxyinosine 5'-phosphate => Deoxyinosine. 2'-Deoxyinosine 5'-phosphate + H2O <=> Deoxyinosine + Orthophosphate (R12958, EC 3.1.3.5, 3.1.3.89). Catalysed by 5'/3'-nucleotidase: Lj1g3v0084840.1, Lj1g3v3905660.1, Lj3g3v0323360.1; 5'-deoxynucleotidase: Lj2g3v1193030.1, Lj6g3v1048960.1.
- ITP => IDP. ITP + H2O <=> IDP + Orthophosphate (R00719, EC 3.6.1.5). Catalysed by apyrase: Lj0g3v0157119.1, Lj0g3v0157119.2, Lj2g3v1277850.1; apyrase: 130729839, Lj1g3v3945990.1, Lj1g3v3948060.1.
- IDP <=> ITP. ATP + IDP <=> ADP + ITP (R00722, EC 2.7.4.6). Catalysed by nucleoside-diphosphate kinase: Lj0g3v0046959.1, Lj0g3v0315449.1, Lj2g3v2088270.1, Lj4g3v1389120.1, Lj4g3v3003910.1.
- IDP => IMP. IDP + H2O <=> IMP + Orthophosphate (R00961, EC 3.6.1.5). Catalysed by apyrase: Lj0g3v0157119.1, Lj0g3v0157119.2, Lj2g3v1277850.1; apyrase: 130729839, Lj1g3v3945990.1, Lj1g3v3948060.1.
- dAMP <=> dADP. ATP + dAMP <=> ADP + dADP (R01547, EC 2.7.4.3). Catalysed by adenylate kinase: Lj0g3v0255589.1, Lj1g3v3834180.1, Lj1g3v4578890.1, Lj3g3v3752280.1, Lj4g3v1388650.1, Lj5g3v2133680.1; adenylate kinase: Lj1g3v0250200.1, Lj2g3v2986020.1, Lj2g3v2986020.2.
- dAMP => Deoxyadenosine. dAMP + H2O <=> Deoxyadenosine + Orthophosphate (R02088, EC 3.1.3.5, 3.1.3.89). Catalysed by 5'/3'-nucleotidase: Lj1g3v0084840.1, Lj1g3v3905660.1, Lj3g3v0323360.1; 5'-deoxynucleotidase: Lj2g3v1193030.1, Lj6g3v1048960.1.

## Modules complete in this genome
- Adenine ribonucleotide biosynthesis, IMP => ADP,ATP (M00049)
- Guanine ribonucleotide biosynthesis, IMP => GDP,GTP (M00050)
- Pyrimidine ribonucleotide biosynthesis, UMP => UDP/UTP,CDP/CTP (M00052)
- Deoxyribonucleotide biosynthesis, ADP/GDP/CDP/UDP => dATP/dGTP/dCTP/dUTP (M00053)
- Pyrimidine deoxyribonucleotide biosynthesis, UDP => dTTP (M00938)
